EMBL GEMs Alloiococcus otitis ATCC 51267: Pyrimidine metabolism
Organism: Alloiococcus otitis ATCC 51267
5 reactions and 4 genes.
The model file names no subsystems; reactions are grouped by the subsystem or pathway that their identifiers have in BiGG, VMH, KEGG or MetaCyc, so a group may be only a fragment of its pathway.

reaction | equation | compartment | EC | gene rule | PMID
DCMPDA: DCMP deaminase | DCMP + H+ + H2O <=> DUMP + Ammonium | cytosol | 3.5.4.12 | WP_003776449.1 | -
NTP7: Nucleoside-triphosphatase (UTP) | H2O + UTP => H+ + Phosphate + UDP | cytosol | 3.6.1.5 | WP_003778241.1 | -
PYNP1: Pyrimidine-nucleoside phosphorylase (cytosine) | Cytosine + Alpha-D-Ribose 1-phosphate => Cytidine + Phosphate | cytosol | 2.4.2.2 | WP_003776941.1 | -
ITCY: ITP:cytidine 5'-phosphotransferase | Cytidine + ITP => CMP + H+ + IDP | cytosol | 2.7.1.48 | WP_003776395.1 | -
URIK3: Uridine kinase (ITP:Uridine) | ITP + Uridine => H+ + IDP + UMP | cytosol | 2.7.1.48 | WP_003776395.1 | -

Genes: WP_003776449.1, WP_003776395.1, WP_003778241.1, WP_003776941.1